Anaplerotic Reactions in Klebsiella pneumoniae strain KP9723
Subsystem of iYL1228 strain model KP9723, a genome-scale metabolic model of Klebsiella pneumoniae strain KP9723. It holds 8 reactions and 9 genes.

1. Isocitrate lyase, EC 4.1.3.1
   Isocitrate -> Glyoxylate + Succinate  (cytosol)
   Genes: aceA [KPN_04396]

2. Malate synthase, EC 2.3.3.9
   Acetyl-CoA + Glyoxylate + H2O -> CoA + H+ + L-Malate  (cytosol)
   Genes: aceB [KPN_04395]

3. Malic enzyme (NAD), EC 1.1.1.38, 1.1.1.39
   L-Malate + NAD+ -> CO2 + NADH + Pyruvate  (cytosol)
   Genes: sfcA [KPN_01847]

4. Malic enzyme (NADP), EC 1.1.1.40
   L-Malate + NADP+ -> CO2 + NADPH + Pyruvate  (cytosol)
   Genes: maeB [KPN_02797]

5. Inorganic diphosphatase, EC 3.6.1.1
   H2O + Diphosphate -> H+ + 2 Phosphate  (cytosol)
   Genes: ppa [KPN_04621] or surE [KPN_03106] or ppx [KPN_02827]

6. Inorganic triphosphatase, EC 3.6.1.25
   H2O + Inorganic triphosphate -> H+ + Phosphate + Diphosphate  (cytosol)
   Genes: ppx [KPN_02827] or surE [KPN_03106]

7. Phosphoenolpyruvate carboxylase, EC 4.1.1.31
   CO2 + H2O + Phosphoenolpyruvate -> H+ + Oxaloacetate + Phosphate  (cytosol)
   Genes: ppc [KPN_04245]

8. Phosphoenolpyruvate carboxykinase, EC 4.1.1.49
   ATP C10H12N5O13P3 + Oxaloacetate -> ADP C10H12N5O10P2 + CO2 + Phosphoenolpyruvate  (cytosol)
   Genes: pckA [KPN_03773]